One subsystem of RECON1_biomass (MarindeMasLab/22123-computational-precision-medicine-course), a genome-scale metabolic model of Homo sapiens: 27 reactions and 6 genes.
The model file names no subsystems; reactions are grouped by the subsystem or pathway that their identifiers have in BiGG, VMH, KEGG or MetaCyc, so a group may be only a fragment of its pathway.

1. Heparan sulfate proteoglycan protease, lysosome (endosome)
   H2O + Heparan sulfate proteoglycan -> Protein-linked serine residue (glycosaminoglycan attachment site) + Heparan sulfate, free chain  (lysosome)
   MetaNetX MNXR100738

2. N-acetylglucosamine-6-sulfatase, lysosomal
   H2O + Heparan sulfate, free chain <-> H+ + Heparan sulfate, degradation product 1 + Sulfate  (lysosome)
   Genes: GNS
   MetaNetX MNXR104219

3. Heparan-N-sulfatase, lysosomal
   H2O + Heparan sulfate, degradation product 1 -> H+ + Heparan sulfate, degradation product 2 + Sulfate  (lysosome)
   Genes: SGSH
   MetaNetX MNXR100705

4. Heparan-glucosaminide N-acetyltransferase, lysosomal
   Acetyl-CoA [cytosol] + Heparan sulfate, degradation product 2 [lysosome] -> Coenzyme A [cytosol] + H+ [lysosome] + Heparan sulfate, degradation product 3 [lysosome]
   MetaNetX MNXR100709

5. Alpha-N-acetylglucosaminidase, lysosomal
   H2O + Heparan sulfate, degradation product 3 -> N-Acetyl-D-glucosamine + Heparan sulfate, degradation product 4  (lysosome)
   Genes: NAGLU
   MetaNetX MNXR100189

6. Alpha-L-iduronidase, lysosomal
   H2O + Heparan sulfate, degradation product 4 -> Heparan sulfate, degradation product 5 + L-Iduronate  (lysosome)
   Genes: IDUA
   MetaNetX MNXR100797

7. N-acetylglucosamine-6-sulfatase, lysosomal
   H2O + Heparan sulfate, degradation product 5 <-> H+ + Heparan sulfate, degradation product 6 + Sulfate  (lysosome)
   Genes: GNS
   MetaNetX MNXR104227

8. Heparan-N-sulfatase, lysosomal
   H2O + Heparan sulfate, degradation product 6 -> H+ + Heparan sulfate, degradation product 7 + Sulfate  (lysosome)
   Genes: SGSH
   MetaNetX MNXR100706

9. Heparan-glucosaminide N-acetyltransferase, lysosomal
   Acetyl-CoA [cytosol] + Heparan sulfate, degradation product 7 [lysosome] -> Coenzyme A [cytosol] + H+ [lysosome] + Heparan sulfate, degradation product 8 [lysosome]
   MetaNetX MNXR100710

10. Alpha-N-acetylglucosaminidase, lysosomal
   H2O + Heparan sulfate, degradation product 8 -> N-Acetyl-D-glucosamine + Heparan sulfate, degradation product 9  (lysosome)
   Genes: NAGLU
   MetaNetX MNXR100190

11. Beta-glucuronidase, lysosomal
   H2O + Heparan sulfate, degradation product 9 -> D-Glucuronate + Heparan sulfate, degradation product 10  (lysosome)
   Genes: GUSB
   MetaNetX MNXR100156

12. N-acetylglucosamine-3-sulfatase, lysosomal
   H2O + Heparan sulfate, degradation product 10 <-> H+ + Heparan sulfate, degradation product 11 + Sulfate  (lysosome)
   MetaNetX MNXR104168

13. N-acetylglucosamine-6-sulfatase, lysosomal
   H2O + Heparan sulfate, degradation product 11 <-> H+ + Heparan sulfate, degradation product 12 + Sulfate  (lysosome)
   Genes: GNS
   MetaNetX MNXR104228

14. Heparan-N-sulfatase, lysosomal
   H2O + Heparan sulfate, degradation product 12 -> H+ + Heparan sulfate, degradation product 13 + Sulfate  (lysosome)
   Genes: SGSH
   MetaNetX MNXR100707

15. Heparan-glucosaminide N-acetyltransferase, lysosomal
   Acetyl-CoA [cytosol] + Heparan sulfate, degradation product 13 [lysosome] -> Coenzyme A [cytosol] + H+ [lysosome] + Heparan sulfate, degradation product 14 [lysosome]
   MetaNetX MNXR100711

16. Alpha-N-acetylglucosaminidase, lysosomal
   H2O + Heparan sulfate, degradation product 14 -> N-Acetyl-D-glucosamine + Heparan sulfate, degradation product 15  (lysosome)
   Genes: NAGLU
   MetaNetX MNXR100191

17. Iduronate-2-sulfatase, lysosomal
   H2O + Heparan sulfate, degradation product 15 -> H+ + Heparan sulfate, degradation product 16 + Sulfate  (lysosome)
   Genes: IDS or IDS
   MetaNetX MNXR104159

18. Alpha-L-iduronidase, lysosomal
   H2O + Heparan sulfate, degradation product 16 -> Heparan sulfate, degradation product 17 + L-Iduronate  (lysosome)
   Genes: IDUA
   MetaNetX MNXR100798

19. N-acetylglucosamine-3-sulfatase, lysosomal
   H2O + Heparan sulfate, degradation product 17 <-> H+ + Heparan sulfate, degradation product 18 + Sulfate  (lysosome)
   MetaNetX MNXR104169

20. Heparan-N-sulfatase, lysosomal
   H2O + Heparan sulfate, degradation product 18 -> H+ + Heparan sulfate, degradation product 19 + Sulfate  (lysosome)
   Genes: SGSH
   MetaNetX MNXR100708

21. Heparan-glucosaminide N-acetyltransferase, lysosomal
   Acetyl-CoA [cytosol] + Heparan sulfate, degradation product 19 [lysosome] -> Coenzyme A [cytosol] + H+ [lysosome] + Heparan sulfate, degradation product 20 [lysosome]
   MetaNetX MNXR100712

22. Alpha-N-acetylglucosaminidase, lysosomal
   H2O + Heparan sulfate, degradation product 20 -> N-Acetyl-D-glucosamine + Heparan sulfate, degradation product 21  (lysosome)
   Genes: NAGLU
   MetaNetX MNXR100192

23. Iduronate-2-sulfatase, lysosomal
   H2O + Heparan sulfate, degradation product 21 -> H+ + Heparan sulfate, degradation product 22 + Sulfate  (lysosome)
   Genes: IDS or IDS
   MetaNetX MNXR104160

24. Alpha-L-iduronidase, lysosomal
   H2O + Heparan sulfate, degradation product 22 -> Heparan sulfate, degradation product 23 + L-Iduronate  (lysosome)
   Genes: IDUA
   MetaNetX MNXR100799

25. N-acetylglucosamine-3-sulfatase, lysosomal
   H2O + Heparan sulfate, degradation product 23 <-> H+ + Heparan sulfate, degradation product 24 + Sulfate  (lysosome)
   MetaNetX MNXR104170

26. Alpha-N-acetylglucosaminidase, lysosomal
   H2O + Heparan sulfate, degradation product 24 -> N-Acetyl-D-glucosamine + Heparan sulfate, degradation product 25  (lysosome)
   Genes: NAGLU
   MetaNetX MNXR100193

27. Degradation of proteoglycan linkage region, lysosomal
   3 H2O + Heparan sulfate, degradation product 25 -> 2 D-Galactose + D-Glucuronate + D-Xylose  (lysosome)
   MetaNetX MNXR101071

Genes: GUSB, NAGLU, SGSH, IDUA, IDS, GNS

Subsystem: Heparan sulfate degradation